# Cardiolipin Biosynthesis CL(12:0/a-21:0/i-22:0/i-24:0) (SMP0192620)

Organism: Homo sapiens
Category: Metabolite Pathway / Metabolic

## Description
Cardiolipin (CL) is an important component of the inner mitochondrial membrane where it constitutes about 20% of the total lipid composition. It is essential for the optimal function of numerous enzymes that are involved in mitochondrial energy metabolism (Wikipedia). Cardiolipin biosynthesis occurs mainly in the mitochondria, but there also exists an alternative synthesis route for CDP-diacylglycerol that takes place in the endoplasmic reticulum. This second route may supplement this pathway. All membrane-localized enzymes are coloured dark green in the image. First, dihydroxyacetone phosphate (or glycerone phosphate) from glycolysis is used by the cytosolic enzyme glycerol-3-phosphate dehydrogenase [NAD(+)] to synthesize sn-glycerol 3-phosphate. Second, the mitochondrial outer membrane enzyme glycerol-3-phosphate acyltransferase esterifies an acyl-group to the sn-1 position of sn-glycerol 3-phosphate to form 1-acyl-sn-glycerol 3-phosphate (lysophosphatidic acid or LPA). Third, the enzyme 1-acyl-sn-glycerol-3-phosphate acyltransferase converts LPA into phosphatidic acid (PA or 1,2-diacyl-sn-glycerol 3-phosphate) by esterifying an acyl-group to the sn-2 position of the glycerol backbone. PA is then transferred to the inner mitochondrial membrane to continue cardiolipin synthesis. Fourth, magnesium-dependent phosphatidate cytidylyltransferase catalyzes the conversion of PA into CDP-diacylglycerol. Fifth, CDP-diacylglycerol--glycerol-3-phosphate 3-phosphatidyltransferase synthesizes phosphatidylglycerophosphate (PGP). Sixth, phosphatidylglycerophosphatase and protein-tyrosine phosphatase dephosphorylates PGP to form phosphatidylglycerol (PG). Last, cardiolipin synthase catalyzes the synthesis of cardiolipin by transferring a phosphatidyl group from a second CDP-diacylglycerol to PG. It requires a divalent metal cation cofactor.

## Reactions among these elements
1. Dihydroxyacetone phosphate + NADH => Glycerol 3-phosphate + NAD; enzyme: Glycerol-3-phosphate dehydrogenase [NAD(+)], cytoplasmic (GPD1)
2. Lauroyl-CoA + Glycerol 3-phosphate => Coenzyme A + LysoPA(12:0/0:0); enzyme: Glycerol-3-phosphate acyltransferase (GPAM), glycerol-3-phosphate acyltransferase

## Proteins
Glycerol-3-phosphate dehydrogenase [NAD(+)], cytoplasmic (GPD1, P21695); 1-Acyl-sn-glycerol-3-phosphate acyltransferase epsilon (AGPAT5, Q9NUQ2); Phosphatidate cytidylyltransferase 2 (CDS2, O95674); CDP-diacylglycerol--glycerol-3-phosphate 3-phosphatidyltransferase, mitochondrial (PGS1, Q32NB8); Phosphatidylglycerophosphatase and protein-tyrosine phosphatase 1 (PTPMT1, Q8WUK0); Cardiolipin synthase (CRLS1, Q9UJA2); Glycerol-3-phosphate acyltransferase

## Genes in the diagram
GPAM

## Metabolites
Anteisoheneicosanoyl-CoA; CDP-DG(i-22:0/i-24:0); Coenzyme A; Cytidine monophosphate; Cytidine triphosphate; Dihydroxyacetone phosphate; Glycerol 3-phosphate; Hydrogen Ion; Lauroyl-CoA; LysoPA(12:0/0:0); NAD; NADH; PG(16:0/16:0); Phosphate; Pyrophosphate; Water

## References
PMID 16678169, PMID 21173190, PMID 22409430, PMID 18238778, PMID 16460752, PMID 24549054, PMID 7772607, PMID 14702039, PMID 17974005